A KEGG organism pathway
Organism: Arcobacter cloacae (Prokaryotes > Bacteria > Campylobacterota > Arcobacter) (part 2 of 6)
Genes are placed on KEGG's reference pathway by orthology. The organism may not use every step.

Reaction sequence 7:
6. D-erythro-1-(Imidazol-4-yl)glycerol 3-phosphate <=> 3-(Imidazol-4-yl)-2-oxopropyl phosphate. D-erythro-1-(Imidazol-4-yl)glycerol 3-phosphate <=> 3-(Imidazol-4-yl)-2-oxopropyl phosphate + H2O (R03457, EC 4.2.1.19). Catalysed by imidazoleglycerol-phosphate dehydratase: hisB (ACLO_1082).
7. 3-(Imidazol-4-yl)-2-oxopropyl phosphate <=> L-Histidinol phosphate. L-Histidinol phosphate + 2-Oxoglutarate <=> 3-(Imidazol-4-yl)-2-oxopropyl phosphate + L-Glutamate (R03243, EC 2.6.1.9). Catalysed by histidinol-phosphate aminotransferase: hisC (ACLO_2418).
8. L-Histidinol phosphate <=> L-Histidinol. L-Histidinol phosphate + H2O <=> L-Histidinol + Orthophosphate (R03013, EC 3.1.3.15). Catalysed by histidinol-phosphatase (PHP family): hisJ (ACLO_2300).
9. L-Histidinol <=> L-Histidinal. L-Histidinol + NAD+ <=> L-Histidinal + NADH + H+ (R03012, EC 1.1.1.23). Catalysed by histidinol dehydrogenase: hisD (ACLO_0501).
10. L-Histidinal <=> L-Histidine. L-Histidinal + H2O + NAD+ <=> L-Histidine + NADH + H+ (R01163, EC 1.1.1.23). Catalysed by histidinol dehydrogenase: hisD.

Reaction sequence 8:
1. L-Aspartate <=> 4-Phospho-L-aspartate. ATP + L-Aspartate <=> ADP + 4-Phospho-L-aspartate (R00480, EC 2.7.2.4). Catalysed by aspartate kinase: lysC (ACLO_1361), ACLO_1892.
2. 4-Phospho-L-aspartate <=> L-Aspartate 4-semialdehyde. L-Aspartate 4-semialdehyde + Orthophosphate + NADP+ <=> 4-Phospho-L-aspartate + NADPH + H+ (R02291, EC 1.2.1.11). Catalysed by aspartate-semialdehyde dehydrogenase: asd (ACLO_2064).
3. L-Aspartate 4-semialdehyde <=> (2S,4S)-4-Hydroxy-2,3,4,5-tetrahydrodipicolinate. L-Aspartate 4-semialdehyde + Pyruvate <=> (2S,4S)-4-Hydroxy-2,3,4,5-tetrahydrodipicolinate + H2O (R10147, EC 4.3.3.7). Catalysed by 4-hydroxy-tetrahydrodipicolinate synthase: dapA (ACLO_0969).
4. (2S,4S)-4-Hydroxy-2,3,4,5-tetrahydrodipicolinate <=> 2,3,4,5-Tetrahydrodipicolinate. 2,3,4,5-Tetrahydrodipicolinate + NAD+ + H2O <=> (2S,4S)-4-Hydroxy-2,3,4,5-tetrahydrodipicolinate + NADH + H+ (R04198, EC 1.17.1.8). Catalysed by 4-hydroxy-tetrahydrodipicolinate reductase: dapB (ACLO_2403). Alternatively: 2,3,4,5-Tetrahydrodipicolinate + NADP+ + H2O <=> (2S,4S)-4-Hydroxy-2,3,4,5-tetrahydrodipicolinate + NADPH + H+ (R04199, EC 1.17.1.8). Catalysed by 4-hydroxy-tetrahydrodipicolinate reductase: dapB.
5. 2,3,4,5-Tetrahydrodipicolinate <=> N-Succinyl-2-L-amino-6-oxoheptanedioate. Succinyl-CoA + 2,3,4,5-Tetrahydrodipicolinate + H2O <=> CoA + N-Succinyl-2-L-amino-6-oxoheptanedioate (R04365, EC 2.3.1.117). Catalysed by 2,3,4,5-tetrahydropyridine-2,6-dicarboxylate N-succinyltransferase: dapD (ACLO_1580).
6. N-Succinyl-2-L-amino-6-oxoheptanedioate <=> N-Succinyl-LL-2,6-diaminoheptanedioate. N-Succinyl-LL-2,6-diaminoheptanedioate + 2-Oxoglutarate <=> N-Succinyl-2-L-amino-6-oxoheptanedioate + L-Glutamate (R04475, EC 2.6.1.17). Catalysed by acetylornithine/N-succinyldiaminopimelate aminotransferase: argD (ACLO_0385).
7. N-Succinyl-LL-2,6-diaminoheptanedioate <=> LL-2,6-Diaminoheptanedioate. N-Succinyl-LL-2,6-diaminoheptanedioate + H2O <=> Succinate + LL-2,6-Diaminoheptanedioate (R02734, EC 3.5.1.18). Catalysed by succinyl-diaminopimelate desuccinylase: dapE (ACLO_1120).
8. LL-2,6-Diaminoheptanedioate <=> meso-2,6-Diaminoheptanedioate (R02735, EC 5.1.1.7). Catalysed by diaminopimelate epimerase: dapF (ACLO_0105).
9. meso-2,6-Diaminoheptanedioate <=> L-Lysine. meso-2,6-Diaminoheptanedioate <=> L-Lysine + CO2 (R00451, EC 4.1.1.20). Catalysed by diaminopimelate decarboxylase: lysA (ACLO_2420).

Reaction sequence 9 (genes listed for only part of it):
1. L-Aspartate <=> 4-Phospho-L-aspartate. Reaction R00480 (lysC, ACLO_1892), as in step 1 of reaction sequence 8.
2. 4-Phospho-L-aspartate <=> L-Aspartate 4-semialdehyde. Reaction R02291 (asd), as in step 2 of reaction sequence 8.
3. L-Aspartate 4-semialdehyde <=> L-Homoserine. L-Homoserine + NAD+ <=> L-Aspartate 4-semialdehyde + NADH + H+ (R01773, EC 1.1.1.3). Catalysed by homoserine dehydrogenase: hom (ACLO_0071). Alternatively: L-Homoserine + NADP+ <=> L-Aspartate 4-semialdehyde + NADPH + H+ (R01775, EC 1.1.1.3). Catalysed by homoserine dehydrogenase: hom.
4. L-Homoserine <=> O-Succinyl-L-homoserine. Succinyl-CoA + L-Homoserine <=> CoA + O-Succinyl-L-homoserine (R01777, EC 2.3.1.46). Catalysed by homoserine O-acetyltransferase/O-succinyltransferase: metX (ACLO_1114).
5. O-Succinyl-L-homoserine <=> L-Cystathionine. O-Succinyl-L-homoserine + L-Cysteine <=> L-Cystathionine + Succinate (R03260, EC 2.5.1.48). Catalysed by cystathionine gamma-synthase: ACLO_1953.
6. From the product of step 3: L-Homoserine <=> O-Phospho-L-homoserine. ATP + L-Homoserine <=> ADP + O-Phospho-L-homoserine (R01771, EC 2.7.1.39). Catalysed by homoserine kinase: ACLO_2372.
7. O-Phospho-L-homoserine <=> L-Cystathionine. Reaction R13363. No gene is listed for this step.
8. L-Cystathionine <=> L-Homocysteine. L-Cystathionine + H2O <=> L-Homocysteine + Ammonia + Pyruvate (R01286, EC 4.4.1.13). Catalysed by cysteine-S-conjugate beta-lyase: metC (ACLO_1952); cysteine-S-conjugate beta-lyase: ACLO_0443.
9. L-Homocysteine <=> L-Methionine. 5-Methyltetrahydrofolate + L-Homocysteine <=> Tetrahydrofolate + L-Methionine (R00946, EC 2.1.1.13). Catalysed by 5-methyltetrahydrofolate--homocysteine methyltransferase: metH (ACLO_0134). Alternatively: 5-Methyltetrahydropteroyltri-L-glutamate + L-Homocysteine <=> Tetrahydropteroyltri-L-glutamate + L-Methionine (R04405, EC 2.1.1.14). Catalysed by 5-methyltetrahydropteroyltriglutamate--homocysteine methyltransferase: metE (ACLO_2338).

Reaction sequence 10:
1. ADP <=> dADP. dADP + Thioredoxin disulfide + H2O <=> Thioredoxin + ADP (R02017, EC 1.17.4.1). Catalysed by ribonucleoside-diphosphate reductase alpha chain: nrdA (ACLO_0012); ribonucleoside-diphosphate reductase beta chain: nrdB (ACLO_0013).
2. dADP <=> dATP. ATP + dADP <=> ADP + dATP (R01137, EC 2.7.4.6). Catalysed by nucleoside-diphosphate kinase: ndk (ACLO_0398).
3. New starting compound: GDP <=> dGDP. dGDP + Thioredoxin disulfide + H2O <=> GDP + Thioredoxin (R02019, EC 1.17.4.1). Catalysed by ribonucleoside-diphosphate reductase alpha chain: nrdA; ribonucleoside-diphosphate reductase beta chain: nrdB.
4. dGDP <=> dGTP. ATP + dGDP <=> ADP + dGTP (R01857, EC 2.7.4.6). Catalysed by nucleoside-diphosphate kinase: ndk.
5. New starting compound: CDP <=> dCDP. dCDP + Thioredoxin disulfide + H2O <=> Thioredoxin + CDP (R02024, EC 1.17.4.1). Catalysed by ribonucleoside-diphosphate reductase alpha chain: nrdA; ribonucleoside-diphosphate reductase beta chain: nrdB.
6. dCDP <=> dCTP. ATP + dCDP <=> ADP + dCTP (R02326, EC 2.7.4.6). Catalysed by nucleoside-diphosphate kinase: ndk.
7. New starting compound: UDP <=> dUDP. dUDP + Thioredoxin disulfide + H2O <=> Thioredoxin + UDP (R02018, EC 1.17.4.1). Catalysed by ribonucleoside-diphosphate reductase alpha chain: nrdA; ribonucleoside-diphosphate reductase beta chain: nrdB.
8. dUDP <=> dUTP. ATP + dUDP <=> ADP + dUTP (R02331, EC 2.7.4.6). Catalysed by nucleoside-diphosphate kinase: ndk.

Reaction sequence 11:
1. Oxaloacetate <=> Phosphoenolpyruvate. ATP + Oxaloacetate <=> ADP + Phosphoenolpyruvate + CO2 (R00341, EC 4.1.1.49). Catalysed by phosphoenolpyruvate carboxykinase (ATP): pckA (ACLO_1339).
2. Phosphoenolpyruvate <=> 2-Phospho-D-glycerate. 2-Phospho-D-glycerate <=> Phosphoenolpyruvate + H2O (R00658, EC 4.2.1.11). Catalysed by enolase 1/2/3: eno (ACLO_2517).
3. 2-Phospho-D-glycerate <=> 3-Phospho-D-glycerate (R01518, EC 5.4.2.12). Catalysed by 2,3-bisphosphoglycerate-independent phosphoglycerate mutase: pgm (ACLO_2296).
4. 3-Phospho-D-glycerate <=> 3-Phospho-D-glyceroyl phosphate. ATP + 3-Phospho-D-glycerate <=> ADP + 3-Phospho-D-glyceroyl phosphate (R01512, EC 2.7.2.3). Catalysed by phosphoglycerate kinase: pgk (ACLO_2423).
5. 3-Phospho-D-glyceroyl phosphate <=> D-Glyceraldehyde 3-phosphate. D-Glyceraldehyde 3-phosphate + Orthophosphate + NAD+ <=> 3-Phospho-D-glyceroyl phosphate + NADH + H+ (R01061, EC 1.2.1.12). Catalysed by glyceraldehyde 3-phosphate dehydrogenase (phosphorylating): ACLO_0109, gapA (ACLO_2424).
6. D-Glyceraldehyde 3-phosphate <=> Glycerone phosphate (R01015, EC 5.3.1.1). Catalysed by triosephosphate isomerase (TIM): tpiA (ACLO_2422).
7. Glycerone phosphate + D-Glyceraldehyde 3-phosphate <=> D-Fructose 1,6-bisphosphate. D-Fructose 1,6-bisphosphate <=> Glycerone phosphate + D-Glyceraldehyde 3-phosphate (R01068, EC 4.1.2.13). Catalysed by fructose-bisphosphate aldolase, class II: fbaA (ACLO_0489).
8. D-Fructose 1,6-bisphosphate <=> D-Fructose 6-phosphate. D-Fructose 1,6-bisphosphate + H2O <=> D-Fructose 6-phosphate + Orthophosphate (R00762, EC 3.1.3.11). Catalysed by fructose-1,6-bisphosphatase I: fbp (ACLO_1347).

Reaction sequence 12:
1. GTP <=> Formamidopyrimidine nucleoside triphosphate. GTP + H2O <=> Formamidopyrimidine nucleoside triphosphate (R00428, EC 3.5.4.16). Catalysed by GTP cyclohydrolase IA: folE (ACLO_1893); GTP cyclohydrolase I: ACLO_2235.
2. Formamidopyrimidine nucleoside triphosphate <=> 2,5-Diaminopyrimidine nucleoside triphosphate. Formamidopyrimidine nucleoside triphosphate + H2O <=> 2,5-Diaminopyrimidine nucleoside triphosphate + Formate (R05046, EC 3.5.4.16). Catalysed by GTP cyclohydrolase IA: folE; GTP cyclohydrolase I: ACLO_2235.
3. 2,5-Diaminopyrimidine nucleoside triphosphate <=> 2,5-Diamino-6-(5'-triphosphoryl-3',4'-trihydroxy-2'-oxopentyl)-amino-4-oxopyrimidine (R05048, EC 3.5.4.16). Catalysed by GTP cyclohydrolase IA: folE; GTP cyclohydrolase I: ACLO_2235.
4. 2,5-Diamino-6-(5'-triphosphoryl-3',4'-trihydroxy-2'-oxopentyl)-amino-4-oxopyrimidine <=> 7,8-Dihydroneopterin 3'-triphosphate. 7,8-Dihydroneopterin 3'-triphosphate + H2O <=> 2,5-Diamino-6-(5'-triphosphoryl-3',4'-trihydroxy-2'-oxopentyl)-amino-4-oxopyrimidine (R04639, EC 3.5.4.16). Catalysed by GTP cyclohydrolase IA: folE; GTP cyclohydrolase I: ACLO_2235.
5. 7,8-Dihydroneopterin 3'-triphosphate <=> 6-Carboxy-5,6,7,8-tetrahydropterin. 7,8-Dihydroneopterin 3'-triphosphate + H2O <=> 6-Carboxy-5,6,7,8-tetrahydropterin + Acetaldehyde + Triphosphate (R09959, EC 4.1.2.50). Catalysed by 6-pyruvoyltetrahydropterin/6-carboxytetrahydropterin synthase: ACLO_1750, queD (ACLO_2353).
6. 6-Carboxy-5,6,7,8-tetrahydropterin <=> 7-Carboxy-7-carbaguanine. 6-Carboxy-5,6,7,8-tetrahydropterin <=> 7-Carboxy-7-carbaguanine + Ammonia (R10002, EC 4.3.99.3). Catalysed by 7-carboxy-7-deazaguanine synthase: queE (ACLO_2354).
7. 7-Carboxy-7-carbaguanine <=> 7-Cyano-7-carbaguanine. 2 ATP + Ammonia + 7-Carboxy-7-carbaguanine <=> 2 AMP + 2 Diphosphate + 7-Cyano-7-carbaguanine (R09978, EC 6.3.4.20). Catalysed by 7-cyano-7-deazaguanine synthase: queC (ACLO_2352).
8. 7-Cyano-7-carbaguanine <=> 7-Aminomethyl-7-carbaguanine. 7-Aminomethyl-7-carbaguanine + 2 NADP+ <=> 7-Cyano-7-carbaguanine + 2 NADPH + 2 H+ (R07605, EC 1.7.1.13). Catalysed by 7-cyano-7-deazaguanine reductase: queF (ACLO_0005).

Reaction sequence 13:
1. Phosphoenolpyruvate + D-Erythrose 4-phosphate <=> 2-Dehydro-3-deoxy-D-arabino-heptonate 7-phosphate. Phosphoenolpyruvate + D-Erythrose 4-phosphate + H2O <=> 2-Dehydro-3-deoxy-D-arabino-heptonate 7-phosphate + Orthophosphate (R01826, EC 2.5.1.54). Catalysed by 3-deoxy-7-phosphoheptulonate synthase: aroG (ACLO_0350).
2. 2-Dehydro-3-deoxy-D-arabino-heptonate 7-phosphate <=> 3-Dehydroquinate. 2-Dehydro-3-deoxy-D-arabino-heptonate 7-phosphate <=> 3-Dehydroquinate + Orthophosphate (R03083, EC 4.2.3.4). Catalysed by 3-dehydroquinate synthase: aroB (ACLO_1494).
3. 3-Dehydroquinate <=> 3-Dehydroshikimate. 3-Dehydroquinate <=> 3-Dehydroshikimate + H2O (R03084, EC 4.2.1.10). Catalysed by 3-dehydroquinate dehydratase II: aroD (ACLO_0620).
4. 3-Dehydroshikimate <=> Shikimate. Shikimate + NADP+ <=> 3-Dehydroshikimate + NADPH + H+ (R02413, EC 1.1.1.25). Catalysed by shikimate dehydrogenase: aroE (ACLO_1328).
5. Shikimate <=> Shikimate 3-phosphate. ATP + Shikimate <=> ADP + Shikimate 3-phosphate (R02412, EC 2.7.1.71). Catalysed by shikimate kinase: aroK (ACLO_0500).
6. Shikimate 3-phosphate <=> 5-O-(1-Carboxyvinyl)-3-phosphoshikimate. Phosphoenolpyruvate + Shikimate 3-phosphate <=> Orthophosphate + 5-O-(1-Carboxyvinyl)-3-phosphoshikimate (R03460, EC 2.5.1.19). Catalysed by 3-phosphoshikimate 1-carboxyvinyltransferase: aroA (ACLO_2362).
7. 5-O-(1-Carboxyvinyl)-3-phosphoshikimate <=> Chorismate. 5-O-(1-Carboxyvinyl)-3-phosphoshikimate <=> Chorismate + Orthophosphate (R01714, EC 4.2.3.5). Catalysed by chorismate synthase: aroC (ACLO_1837).

Reaction sequence 14:
1. Oxaloacetate + Acetyl-CoA <=> Citrate. Citrate + CoA <=> Acetyl-CoA + H2O + Oxaloacetate (R00351, EC 2.3.3.1, 2.3.3.5). Catalysed by citrate synthase: gltA (ACLO_0437); 2-methylcitrate synthase: prpC (ACLO_0411).
2. Citrate <=> Isocitrate. Citrate <=> cis-Aconitate + H2O (R01325, EC 4.2.1.3). Catalysed by aconitate hydratase 2 / 2-methylisocitrate dehydratase: acnB (ACLO_1627). Then: Isocitrate <=> cis-Aconitate + H2O (R01900, EC 4.2.1.3). Catalysed by aconitate hydratase 2 / 2-methylisocitrate dehydratase: acnB. Alternatively: Citrate <=> Isocitrate (R01324, EC 4.2.1.3). Catalysed by aconitate hydratase 2 / 2-methylisocitrate dehydratase: acnB.
3. Isocitrate <=> 2-Oxoglutarate. Isocitrate + NADP+ <=> Oxalosuccinate + NADPH + H+ (R01899, EC 1.1.1.42). Catalysed by isocitrate dehydrogenase: icd (ACLO_1440). Then: Oxalosuccinate <=> 2-Oxoglutarate + CO2 (R00268, EC 1.1.1.42). Catalysed by isocitrate dehydrogenase: icd. Alternatively: Isocitrate + NADP+ <=> 2-Oxoglutarate + CO2 + NADPH + H+ (R00267, EC 1.1.1.42). Catalysed by isocitrate dehydrogenase: icd.

Reaction sequence 15:
1. D-Fructose 6-phosphate <=> D-Glucosamine 6-phosphate. L-Glutamine + D-Fructose 6-phosphate <=> L-Glutamate + D-Glucosamine 6-phosphate (R00768, EC 2.6.1.16). Catalysed by glutamine---fructose-6-phosphate transaminase (isomerizing): glmS (ACLO_0559).
2. D-Glucosamine 6-phosphate <=> alpha-D-Glucosamine 1-phosphate. alpha-D-Glucosamine 1-phosphate <=> D-Glucosamine 6-phosphate (R02060, EC 5.4.2.10). Catalysed by phosphoglucosamine mutase: glmM (ACLO_0175).
3. alpha-D-Glucosamine 1-phosphate <=> N-Acetyl-alpha-D-glucosamine 1-phosphate. Acetyl-CoA + alpha-D-Glucosamine 1-phosphate <=> CoA + N-Acetyl-alpha-D-glucosamine 1-phosphate (R05332, EC 2.3.1.157). Catalysed by bifunctional UDP-N-acetylglucosamine pyrophosphorylase / glucosamine-1-phosphate N-acetyltransferase: glmU (ACLO_2493).
4. N-Acetyl-alpha-D-glucosamine 1-phosphate <=> UDP-N-acetyl-alpha-D-glucosamine. UTP + N-Acetyl-alpha-D-glucosamine 1-phosphate <=> Diphosphate + UDP-N-acetyl-alpha-D-glucosamine (R00416, EC 2.7.7.23). Catalysed by bifunctional UDP-N-acetylglucosamine pyrophosphorylase / glucosamine-1-phosphate N-acetyltransferase: glmU.
5. UDP-N-acetyl-alpha-D-glucosamine <=> UDP-N-acetyl-3-(1-carboxyvinyl)-D-glucosamine. Phosphoenolpyruvate + UDP-N-acetyl-alpha-D-glucosamine <=> UDP-N-acetyl-3-(1-carboxyvinyl)-D-glucosamine + Orthophosphate (R00660, EC 2.5.1.7). Catalysed by UDP-N-acetylglucosamine 1-carboxyvinyltransferase: murA (ACLO_2157).
6. UDP-N-acetyl-3-(1-carboxyvinyl)-D-glucosamine <=> UDP-N-acetylmuramate. UDP-N-acetylmuramate + NAD+ <=> UDP-N-acetyl-3-(1-carboxyvinyl)-D-glucosamine + NADH + H+ (R03191, EC 1.3.1.98). Catalysed by UDP-N-acetylmuramate dehydrogenase: murB (ACLO_2523). Alternatively: UDP-N-acetylmuramate + NADP+ <=> UDP-N-acetyl-3-(1-carboxyvinyl)-D-glucosamine + NADPH + H+ (R03192, EC 1.3.1.98). Catalysed by UDP-N-acetylmuramate dehydrogenase: murB.

Reaction sequence 16:
1. Chorismate <=> Anthranilate. Chorismate + Ammonia <=> Anthranilate + Pyruvate + H2O (R00985, EC 4.1.3.27). Catalysed by anthranilate synthase component I: trpE (ACLO_0799); anthranilate synthase component II: trpG (ACLO_2317). Alternatively: Chorismate + L-Glutamine <=> Anthranilate + Pyruvate + L-Glutamate (R00986, EC 4.1.3.27). Catalysed by anthranilate synthase component I: trpE; anthranilate synthase component II: trpG.
2. Anthranilate <=> N-(5-Phospho-D-ribosyl)anthranilate. N-(5-Phospho-D-ribosyl)anthranilate + Diphosphate <=> Anthranilate + 5-Phospho-alpha-D-ribose 1-diphosphate (R01073, EC 2.4.2.18). Catalysed by anthranilate phosphoribosyltransferase: ACLO_0476, trpD (ACLO_1241).
3. N-(5-Phospho-D-ribosyl)anthranilate <=> 1-(2-Carboxyphenylamino)-1-deoxy-D-ribulose 5-phosphate (R03509, EC 5.3.1.24). Catalysed by phosphoribosylanthranilate isomerase: trpF (ACLO_0951).
4. 1-(2-Carboxyphenylamino)-1-deoxy-D-ribulose 5-phosphate <=> Indoleglycerol phosphate. 1-(2-Carboxyphenylamino)-1-deoxy-D-ribulose 5-phosphate <=> Indoleglycerol phosphate + CO2 + H2O (R03508, EC 4.1.1.48). Catalysed by indole-3-glycerol phosphate synthase: trpC (ACLO_0961).
5. Indoleglycerol phosphate <=> L-Tryptophan. L-Serine + Indoleglycerol phosphate <=> L-Tryptophan + D-Glyceraldehyde 3-phosphate + H2O (R02722, EC 4.2.1.20). Catalysed by tryptophan synthase alpha chain: trpA (ACLO_2045); tryptophan synthase beta chain: trpB1 (ACLO_0811), trpB2 (ACLO_1230).

Reaction sequence 17:
1. L-Glutamate <=> N-Acetyl-L-glutamate. Acetyl-CoA + L-Glutamate <=> CoA + N-Acetyl-L-glutamate (R00259, EC 2.3.1.1). Catalysed by amino-acid N-acetyltransferase: ACLO_1087; glutamate N-acetyltransferase / amino-acid N-acetyltransferase: argJ (ACLO_2067).
2. N-Acetyl-L-glutamate <=> N-Acetyl-L-glutamate 5-phosphate. ATP + N-Acetyl-L-glutamate <=> ADP + N-Acetyl-L-glutamate 5-phosphate (R02649, EC 2.7.2.8). Catalysed by acetylglutamate kinase: argB (ACLO_2343).
3. N-Acetyl-L-glutamate 5-phosphate <=> N-Acetyl-L-glutamate 5-semialdehyde. N-Acetyl-L-glutamate 5-semialdehyde + Orthophosphate + NADP+ <=> N-Acetyl-L-glutamate 5-phosphate + NADPH + H+ (R03443, EC 1.2.1.38). Catalysed by N-acetyl-gamma-glutamyl-phosphate reductase: argC (ACLO_0772).
4. N-Acetyl-L-glutamate 5-semialdehyde <=> N-Acetylornithine. N-Acetylornithine + 2-Oxoglutarate <=> N-Acetyl-L-glutamate 5-semialdehyde + L-Glutamate (R02283, EC 2.6.1.11). Catalysed by acetylornithine/N-succinyldiaminopimelate aminotransferase: argD.
5. N-Acetylornithine <=> L-Ornithine. N-Acetylornithine + L-Glutamate <=> L-Ornithine + N-Acetyl-L-glutamate (R02282, EC 2.3.1.35). Catalysed by glutamate N-acetyltransferase / amino-acid N-acetyltransferase: argJ.

Reaction sequence 18:
1. IMP <=> Xanthosine 5'-phosphate. IMP + NAD+ + H2O <=> Xanthosine 5'-phosphate + NADH + H+ (R01130, EC 1.1.1.205). Catalysed by IMP dehydrogenase: guaB (ACLO_1543).
2. Xanthosine 5'-phosphate <=> GMP. ATP + Xanthosine 5'-phosphate + Ammonia <=> AMP + Diphosphate + GMP (R01230, EC 6.3.5.2). Catalysed by GMP synthase (glutamine-hydrolysing): guaA (ACLO_1015), ACLO_1042. Alternatively: ATP + Xanthosine 5'-phosphate + L-Glutamine + H2O <=> AMP + Diphosphate + GMP + L-Glutamate (R01231, EC 6.3.5.2). Catalysed by GMP synthase (glutamine-hydrolysing): guaA, ACLO_1042.
3. GMP <=> GDP. ATP + GMP <=> ADP + GDP (R00332, EC 2.7.4.8). Catalysed by guanylate kinase: gmk (ACLO_0663).
4. GDP <=> GTP. ATP + GDP <=> ADP + GTP (R00330, EC 2.7.4.6). Catalysed by nucleoside-diphosphate kinase: ndk.

Reaction sequence 19:
1. UMP <=> UDP. ATP + UMP <=> ADP + UDP (R00158, EC 2.7.4.22). Catalysed by uridylate kinase: pyrH (ACLO_0795).
2. UDP <=> UTP. ATP + UDP <=> ADP + UTP (R00156, EC 2.7.4.6). Catalysed by nucleoside-diphosphate kinase: ndk.
3. UTP <=> CTP. ATP + UTP + Ammonia <=> ADP + Orthophosphate + CTP (R00571, EC 6.3.4.2). Catalysed by CTP synthase: pyrG (ACLO_2562). Alternatively: ATP + UTP + L-Glutamine + H2O <=> ADP + Orthophosphate + CTP + L-Glutamate (R00573, EC 6.3.4.2). Catalysed by CTP synthase: pyrG.
4. CTP <=> CDP. ATP + CDP <=> ADP + CTP (R00570, EC 2.7.4.6). Catalysed by nucleoside-diphosphate kinase: ndk.

Reaction sequence 20:
1. L-Aspartate <=> 4-Phospho-L-aspartate. Reaction R00480 (lysC, ACLO_1892), as in step 1 of reaction sequence 8.
2. 4-Phospho-L-aspartate <=> L-Aspartate 4-semialdehyde. Reaction R02291 (asd), as in step 2 of reaction sequence 8.
3. L-Aspartate 4-semialdehyde <=> L-2,4-Diaminobutanoate. L-Glutamate + L-Aspartate 4-semialdehyde <=> 2-Oxoglutarate + L-2,4-Diaminobutanoate (R06977, EC 2.6.1.76). Catalysed by diaminobutyrate-2-oxoglutarate transaminase: ectB (ACLO_1889).
4. L-2,4-Diaminobutanoate <=> N(gamma)-Acetyldiaminobutyrate. L-2,4-Diaminobutanoate + Acetyl-CoA <=> N(gamma)-Acetyldiaminobutyrate + CoA (R06978, EC 2.3.1.178). Catalysed by L-2,4-diaminobutyric acid acetyltransferase: ectA (ACLO_1888).
5. N(gamma)-Acetyldiaminobutyrate <=> Ectoine. N(gamma)-Acetyldiaminobutyrate <=> H2O + Ectoine (R06979, EC 4.2.1.108). Catalysed by L-ectoine synthase: ectC (ACLO_1890).

Reaction sequence 21:
1. L-Aspartate <=> Iminoaspartate. L-Aspartate + Oxygen <=> Iminoaspartate + Hydrogen peroxide (R00481, EC 1.4.3.16). Catalysed by L-aspartate oxidase: nadB (ACLO_1014).
2. Iminoaspartate <=> Quinolinate. Quinolinate + 2 H2O + Orthophosphate <=> Iminoaspartate + Glycerone phosphate (R04292, EC 2.5.1.72). Catalysed by quinolinate synthase: nadA (ACLO_2378).
3. Quinolinate <=> Nicotinate D-ribonucleotide. Nicotinate D-ribonucleotide + Diphosphate + CO2 <=> Quinolinate + 5-Phospho-alpha-D-ribose 1-diphosphate (R03348, EC 2.4.2.19). Catalysed by nicotinate-nucleotide pyrophosphorylase (carboxylating): nadC (ACLO_2377).
4. Nicotinate D-ribonucleotide <=> Deamino-NAD+. ATP + Nicotinate D-ribonucleotide <=> Diphosphate + Deamino-NAD+ (R03005, EC 2.7.7.18). Catalysed by nicotinate-nucleotide adenylyltransferase: nadD (ACLO_2425).
5. Deamino-NAD+ <=> NAD+. ATP + Deamino-NAD+ + Ammonia <=> AMP + Diphosphate + NAD+ (R00189, EC 6.3.1.5). Catalysed by NAD+ synthase: nadE (ACLO_1267).

Reaction sequence 22:
1. L-Valine <=> 3-Methyl-2-oxobutanoic acid. Reaction R01214 (ilvE), as in step 5 of reaction sequence 5.
2. 3-Methyl-2-oxobutanoic acid <=> 2-Dehydropantoate. 5,10-Methylenetetrahydrofolate + 3-Methyl-2-oxobutanoic acid + H2O <=> Tetrahydrofolate + 2-Dehydropantoate (R01226, EC 2.1.2.11). Catalysed by 3-methyl-2-oxobutanoate hydroxymethyltransferase: panB (ACLO_2046).
3. 2-Dehydropantoate <=> (R)-Pantoate. (R)-Pantoate + NADP+ <=> 2-Dehydropantoate + NADPH + H+ (R02472, EC 1.1.1.169). Catalysed by 2-dehydropantoate 2-reductase: panE (ACLO_a0134).
4. New starting compound: L-Aspartate <=> beta-Alanine. L-Aspartate <=> beta-Alanine + CO2 (R00489, EC 4.1.1.11). Catalysed by aspartate 1-decarboxylase: panD (ACLO_0553).
5. (R)-Pantoate + beta-Alanine <=> Pantothenate. ATP + (R)-Pantoate + beta-Alanine <=> AMP + Diphosphate + Pantothenate (R02473, EC 6.3.2.1). Catalysed by pantoate--beta-alanine ligase: panC (ACLO_0344).

Reaction sequence 23:
1. D-Fructose 6-phosphate + D-Glyceraldehyde 3-phosphate <=> D-Erythrose 4-phosphate + D-Xylulose 5-phosphate (R01067, EC 2.2.1.1). Catalysed by transketolase: tkt (ACLO_0304).
2. D-Erythrose 4-phosphate + D-Fructose 6-phosphate <=> Sedoheptulose 7-phosphate + D-Glyceraldehyde 3-phosphate. Sedoheptulose 7-phosphate + D-Glyceraldehyde 3-phosphate <=> D-Erythrose 4-phosphate + D-Fructose 6-phosphate (R08575, EC 2.2.1.2). Catalysed by transaldolase: tal (ACLO_0349).
3. Sedoheptulose 7-phosphate + D-Glyceraldehyde 3-phosphate <=> D-Ribose 5-phosphate + D-Xylulose 5-phosphate (R01641, EC 2.2.1.1). Catalysed by transketolase: tkt.
4. D-Xylulose 5-phosphate <=> D-Ribulose 5-phosphate. D-Ribulose 5-phosphate <=> D-Xylulose 5-phosphate (R01529, EC 5.1.3.1). Catalysed by ribulose-phosphate 3-epimerase: rpe (ACLO_0950).
5. D-Ribulose 5-phosphate <=> D-Ribose 5-phosphate. D-Ribose 5-phosphate <=> D-Ribulose 5-phosphate (R01056, EC 5.3.1.6). Catalysed by ribose 5-phosphate isomerase B: rpiB (ACLO_0783).

Reaction sequence 24:
1. Pantothenate <=> D-4'-Phosphopantothenate. ATP + Pantothenate <=> ADP + D-4'-Phosphopantothenate (R03018, EC 2.7.1.33). Catalysed by type III pantothenate kinase: coaX (ACLO_0448).
2. D-4'-Phosphopantothenate <=> (R)-4'-Phosphopantothenoyl-L-cysteine. CTP + D-4'-Phosphopantothenate + L-Cysteine <=> CMP + Diphosphate + (R)-4'-Phosphopantothenoyl-L-cysteine (R04231, EC 6.3.2.5). Catalysed by phosphopantothenoylcysteine decarboxylase / phosphopantothenate---cysteine ligase: dfp (ACLO_2492).
3. (R)-4'-Phosphopantothenoyl-L-cysteine <=> Pantetheine 4'-phosphate. (R)-4'-Phosphopantothenoyl-L-cysteine <=> Pantetheine 4'-phosphate + CO2 (R03269, EC 4.1.1.36). Catalysed by phosphopantothenoylcysteine decarboxylase / phosphopantothenate---cysteine ligase: dfp.
4. Pantetheine 4'-phosphate <=> Dephospho-CoA. ATP + Pantetheine 4'-phosphate <=> Diphosphate + Dephospho-CoA (R03035, EC 2.7.7.3). Catalysed by pantetheine-phosphate adenylyltransferase: coaD (ACLO_1072).
5. Dephospho-CoA <=> CoA. ATP + Dephospho-CoA <=> ADP + CoA (R00130, EC 2.7.1.24). Catalysed by dephospho-CoA kinase: coaE (ACLO_0106).

Reaction sequence 25:
1. Pimeloyl-[acyl-carrier protein] <=> 8-Amino-7-oxononanoate. Pimeloyl-[acyl-carrier protein] + L-Alanine <=> 8-Amino-7-oxononanoate + Acyl-carrier protein + CO2 (R10124, EC 2.3.1.47). Catalysed by 8-amino-7-oxononanoate synthase: bioF (ACLO_0377).
2. New starting compound: Pimeloyl-CoA <=> 8-Amino-7-oxononanoate. Pimeloyl-CoA + L-Alanine <=> 8-Amino-7-oxononanoate + CoA + CO2 (R03210, EC 2.3.1.47). Catalysed by 8-amino-7-oxononanoate synthase: bioF.
3. 8-Amino-7-oxononanoate <=> 7,8-Diaminononanoate. S-Adenosyl-L-methionine + 8-Amino-7-oxononanoate <=> S-Adenosyl-4-methylthio-2-oxobutanoate + 7,8-Diaminononanoate (R03231, EC 2.6.1.62). Catalysed by adenosylmethionine---8-amino-7-oxononanoate aminotransferase: bioA (ACLO_1881).
4. 7,8-Diaminononanoate <=> Dethiobiotin. ATP + 7,8-Diaminononanoate + CO2 <=> ADP + Orthophosphate + Dethiobiotin (R03182, EC 6.3.3.3). Catalysed by dethiobiotin synthetase: bioD (ACLO_2178).
5. Dethiobiotin <=> Biotin. Dethiobiotin + Sulfur donor + 2 S-Adenosyl-L-methionine + 2 e- + 2 H+ <=> Biotin + 2 L-Methionine + 2 5'-Deoxyadenosine (R01078, EC 2.8.1.6). Catalysed by biotin synthase: bioB (ACLO_2520).

Reaction sequence 26:
1. GTP <=> (8S)-3',8-Cyclo-7,8-dihydroguanosine 5'-triphosphate. GTP + S-Adenosyl-L-methionine + Reduced acceptor <=> (8S)-3',8-Cyclo-7,8-dihydroguanosine 5'-triphosphate + 5'-Deoxyadenosine + L-Methionine + Acceptor (R09394, EC 4.1.99.22). Catalysed by GTP 3',8-cyclase: moaA (ACLO_0477).
2. (8S)-3',8-Cyclo-7,8-dihydroguanosine 5'-triphosphate <=> Precursor Z. (8S)-3',8-Cyclo-7,8-dihydroguanosine 5'-triphosphate + H2O <=> Precursor Z + Diphosphate (R11372, EC 4.6.1.17). Catalysed by cyclic pyranopterin monophosphate synthase: moaC (ACLO_2573).
3. Precursor Z <=> Molybdopterin. Precursor Z + 2 Thiocarboxy-[sulfur-carrier protein] <=> Molybdopterin + 2 Sulfur-carrier protein (R09395, EC 2.8.1.12). Catalysed by molybdopterin synthase catalytic subunit: moaE (ACLO_2302).
4. Molybdopterin <=> Adenylated molybdopterin. ATP + Molybdopterin <=> Diphosphate + Adenylated molybdopterin (R09726, EC 2.7.7.75). Catalysed by molybdopterin adenylyltransferase: mogA (ACLO_1489).
5. Adenylated molybdopterin <=> Molybdoenzyme molybdenum cofactor. Adenylated molybdopterin + Molybdate <=> Molybdoenzyme molybdenum cofactor + AMP + H2O (R09735, EC 2.10.1.1). Catalysed by molybdopterin molybdotransferase: moeA1 (ACLO_1405), moeA2 (ACLO_1694), moeA3 (ACLO_2351).

Reaction sequence 27:
1. Chorismate <=> 3-[(1-Carboxyvinyl)oxy]benzoate. Chorismate <=> 3-[(1-Carboxyvinyl)oxy]benzoate + H2O (R10666, EC 4.2.1.151). Catalysed by chorismate dehydratase: mqnA2 (ACLO_2304).
2. 3-[(1-Carboxyvinyl)oxy]benzoate <=> 6-Amino-6-deoxyfutalosine. S-Adenosyl-L-methionine + 3-[(1-Carboxyvinyl)oxy]benzoate + H2O <=> 6-Amino-6-deoxyfutalosine + L-Methionine + HCO3- (R10667, EC 2.5.1.120). Catalysed by aminodeoxyfutalosine synthase: ACLO_0374.
3. 6-Amino-6-deoxyfutalosine <=> Dehypoxanthine futalosine. 6-Amino-6-deoxyfutalosine + H2O <=> Dehypoxanthine futalosine + Adenine (R10668, EC 3.2.2.30). Catalysed by adenosylhomocysteine/aminodeoxyfutalosine nucleosidase: pfs (ACLO_1807).
4. Dehypoxanthine futalosine <=> Cyclic dehypoxanthine futalosine. Dehypoxanthine futalosine + S-Adenosyl-L-methionine <=> Cyclic dehypoxanthine futalosine + 5'-Deoxyadenosine + L-Methionine (R08588, EC 1.21.98.1). Catalysed by cyclic dehypoxanthinyl futalosine synthase: mqnC (ACLO_1355).
5. Cyclic dehypoxanthine futalosine <=> 1,4-Dihydroxy-6-naphthoate. Cyclic dehypoxanthine futalosine <=> 1,4-Dihydroxy-6-naphthoate + Glycerone (R08589, EC 4.1.99.29). Catalysed by 5,8-dihydroxy-2-naphthoate synthase: mqnD (ACLO_2524).

Reaction sequence 28:
1. IMP <=> N6-(1,2-Dicarboxyethyl)-AMP. GTP + IMP + L-Aspartate <=> GDP + Orthophosphate + N6-(1,2-Dicarboxyethyl)-AMP (R01135, EC 6.3.4.4). Catalysed by adenylosuccinate synthase: purA (ACLO_0116).
2. N6-(1,2-Dicarboxyethyl)-AMP <=> AMP. N6-(1,2-Dicarboxyethyl)-AMP <=> Fumarate + AMP (R01083, EC 4.3.2.2). Catalysed by adenylosuccinate lyase: purB.

The pathway described above: Metabolic pathways - Arcobacter cloacae
KEGG pathway aclo01100
